Novobiocin biosynthesis - Mycobacterium avium subsp. paratuberculosis MAP4
KEGG pathway mao00401
Organism: Mycobacterium avium subsp. paratuberculosis MAP4 (Prokaryotes > Bacteria > Actinomycetota > Mycobacterium)
Projected from a reference pathway through KEGG orthologs, so not all of it need apply to this organism.
Only part of this genome's gene assignments is listed here.
Class: Metabolism > Biosynthesis of other secondary metabolites

[Reactions]
L-Tyrosine <=> 3-(4-Hydroxyphenyl)pyruvate. L-Tyrosine + 2-Oxoglutarate <=> 3-(4-Hydroxyphenyl)pyruvate + L-Glutamate (R00734, EC 2.6.1.9). Catalysed by histidinol-phosphate aminotransferase: MAP4_1842, MAP4_2554, MAP4_3619, MAP4_4336.
Prephenate => 3-(4-Hydroxyphenyl)pyruvate. Prephenate + NAD+ <=> 3-(4-Hydroxyphenyl)pyruvate + CO2 + NADH + H+ (R01728, EC 1.3.1.12). Catalysed by prephenate dehydrogenase: MAP4_3594.
